One subsystem of filtered-Reactions.tbl (DriesClose/Validation-PaRMMoSaHN), a genome-scale metabolic model of an organism or community that the file does not name: 4 reactions and 1 gene.

1. CDP-choline:1,2-diacyl-sn-glycerol cholinephosphotransferase, EC 2.7.8.2, 2.7.8.16
   CDPcholine + 1,2-Diacyl-sn-glycerol → H+ + CMP + Lecithin  (cytosol)
   Genes: EABAIN_09780

2. CDP-choline:1-alkyl-2-acetylglycerol cholinephosphotransferase, EC 2.7.8.2, 2.7.8.16
   CDPcholine + 1-Alkyl-2-acetyl-sn-glycerol ⇌ H+ + CMP + 2-Acetyl-1-alkyl-sn-glycero-3-phosphocholine  (cytosol)
   Genes: EABAIN_09780

3. CMP-N-trimethyl-2-aminoethylphosphonate:1,2-diacylglycerol cholinephosphotransferase, EC 2.7.8.2, 2.7.8.16
   1,2-Diacyl-sn-glycerol + CMP-2-trimethylaminoethylphosphonate ⇌ H+ + CMP + Diacylglyceryl-2-trimethylaminoethylphosphonate  (cytosol)
   Genes: EABAIN_09780

4. rxn07266, EC 2.7.8.2, 2.7.8.16
   CDPcholine + 1-Alkyl-2-acylglycerol ⇌ H+ + CMP + 1-Radyl-2-acyl-sn-glycero-3-phosphocholine  (cytosol)
   Genes: EABAIN_09780

Subsystem: diacylglycerol biosynthesis (PUFA enrichment in oilseed)